Biosynthesis of cofactors - Minisyncoccus archaeiphilus
KEGG pathway marw01240
Organism: Minisyncoccus archaeiphilus (Prokaryotes > Bacteria > Bacteria incertae sedis > Minisyncoccus)
Projected from a reference pathway through KEGG orthologs, so not all of it need apply to this organism.
Only part of this genome's gene assignments is listed here.
Class: Pathway map

[Pyrimidine ribonucleotide biosynthesis, UMP => UDP/UTP,CDP/CTP (module M00052, partly present)]
Step 1: UMP <=> UDP. ATP + UMP <=> ADP + UDP (R00158, EC 2.7.4.22). Catalysed by uridylate kinase: pyrH (MNSC_07170).
Step 2: UDP <=> UTP. Reaction R00156.
Step 3: UTP => CTP. ATP + UTP + Ammonia <=> ADP + Orthophosphate + CTP (R00571, EC 6.3.4.2). Catalysed by CTP synthase: MNSC_05840. Alternatively: ATP + UTP + L-Glutamine + H2O <=> ADP + Orthophosphate + CTP + L-Glutamate (R00573, EC 6.3.4.2). Catalysed by CTP synthase: MNSC_05840.
Step 4: CTP <=> CDP. Reaction R00570.

[Further reactions]
- L-Glutamate => L-Glutamyl-tRNA(Glu). tRNA(Glu) + L-Glutamate + ATP <=> L-Glutamyl-tRNA(Glu) + Diphosphate + AMP (R05578, EC 6.1.1.17). Catalysed by glutamyl-tRNA synthetase: gltX (MNSC_06620).
- 3-Ketoglutaryl-[acp] methyl ester => 3-Hydroxyglutaryl-[acp] methyl ester. 3-Ketoglutaryl-[acp] methyl ester + NADPH + H+ <=> 3-Hydroxyglutaryl-[acp] methyl ester + NADP+ (R10116, EC 1.1.1.100). Catalysed by 3-oxoacyl-[acyl-carrier protein] reductase: MNSC_05930.
- 3-Ketopimeloyl-[acp] methyl ester => 3-Hydroxypimeloyl-[acp] methyl ester. 3-Ketopimeloyl-[acp] methyl ester + NADPH + H+ <=> 3-Hydroxypimeloyl-[acp] methyl ester + NADP+ (R10120, EC 1.1.1.100). Catalysed by 3-oxoacyl-[acyl-carrier protein] reductase: MNSC_05930.
- D-Fructose 6-phosphate => D-Mannose 6-phosphate. D-Mannose 6-phosphate <=> D-Fructose 6-phosphate (R00772, EC 5.3.1.8). Catalysed by mannose-6-phosphate isomerase: MNSC_06060.
- D-Glucose 1-phosphate => UDP-glucose. UTP + D-Glucose 1-phosphate <=> Diphosphate + UDP-glucose (R00289, EC 2.7.7.9). Catalysed by UTP--glucose-1-phosphate uridylyltransferase: galU (MNSC_12470).
- UDP-glucose => UDP-glucuronate. UDP-glucose + H2O + 2 NAD+ <=> UDP-glucuronate + 2 NADH + 2 H+ (R00286, EC 1.1.1.22). Catalysed by UDPglucose 6-dehydrogenase: MNSC_08350.
- 3-Aminopropanal => beta-Alanine. 3-Aminopropanal + NAD+ + H2O <=> beta-Alanine + NADH + H+ (R00904, EC 1.2.1.3). Catalysed by aldehyde dehydrogenase (NAD+): MNSC_06270.
- AMP => ADP. ATP + AMP <=> 2 ADP (R00127, EC 2.7.4.3). Catalysed by adenylate kinase: MNSC_04000.
- 7,8-Dihydroneopterin 3'-triphosphate => Dihydroneopterin phosphate. 7,8-Dihydroneopterin 3'-triphosphate + H2O <=> Dihydroneopterin phosphate + Diphosphate (R04638, EC 3.6.1.67). Catalysed by dihydroneopterin triphosphate diphosphatase: MNSC_12010.
- L-Cysteine => [Enzyme]-S-sulfanylcysteine. [Enzyme]-cysteine + L-Cysteine <=> [Enzyme]-S-sulfanylcysteine + L-Alanine (R07460, EC 2.8.1.7). Catalysed by cysteine desulfurase: nifS (MNSC_04040).
